Model Exported from COBRA Toolbox (hongzhonglu/yeast_GEM_multi_omics_analysis): Pentose and glucuronate interconversions
Organism: Saccharomyces cerevisiae S288C
5 reactions and 1 gene.

1. arabinose reductase (r_0205)
   H+ + L-arabinose + NADPH → L-arabinitol + NADP(+)  (cytoplasm)
   Genes: GRE3 [YHR104W]

2. L-arabinitol:NAD+ 4-oxidoreductase (L-xylulose-forming) (r_4489)
   L-arabinitol + NAD → H+ + NADH + L-xylulose  (cytoplasm)

3. Xylitol:NADP+ 4-oxidoreductase (L-xylulose-forming) (r_4490)
   H+ + NADPH + L-xylulose ⇌ NADP(+) + xylitol  (cytoplasm)

4. xylose reductase (r_1093)
   D-xylose + H+ + NADPH → NADP(+) + xylitol  (cytoplasm)
   Genes: GRE3 [YHR104W]

5. D-arabinitol:NAT 4-oxidoreductase (r_4492)
   NAD + D-arabinitol → D-xylulose + H+ + NADH  (cytoplasm)